One subsystem of NP_bin_8_pep (JianfengLiu1/Biohydrogen_GEMs_iMeta), a genome-scale metabolic model of an organism or community that the file does not name: 8 reactions and 1 gene.
The model file names no subsystems; reactions are grouped by the subsystem or pathway that their identifiers have in BiGG, VMH, KEGG or MetaCyc, so a group may be only a fragment of its pathway.

- H2O + NADH -> (R)-NADHX in the cytosol. NADH hydratase, encoded by NP_bin_8_GM001273 (can also be spontaneous).
- Adenosine 5'-(3-{5-[(2S)-5-carbamoyl-2-hydroxy-3,4-dihydropyridin-1-yl]-5-deoxy-?-D-ribofuranosyl} dihydrogen diphosphate) <-> (R)-NADHX in the cytosol. NADHX epimerase, no gene assigned.
- H2O + NADH -> Adenosine 5'-(3-{5-[(2S)-5-carbamoyl-2-hydroxy-3,4-dihydropyridin-1-yl]-5-deoxy-?-D-ribofuranosyl} dihydrogen diphosphate) in the cytosol. NADH hydratase, encoded by NP_bin_8_GM001273 (can also be spontaneous).
- ADP + Adenosine 5'-(3-{5-[(2S)-5-carbamoyl-2-hydroxy-3,4-dihydropyridin-1-yl]-5-deoxy-?-D-ribofuranosyl} dihydrogen diphosphate) -> AMP + H+ + NADH + Phosphate in the cytosol. NADHX dehydratase, no gene assigned.
- H2O + NADPH -> (R)-NADPHX in the cytosol. NADPH hydratase, encoded by NP_bin_8_GM001273 (can also be spontaneous).
- (R)-NADPHX <-> (S)-NADPHX in the cytosol. NADPHX epimerase, no gene assigned.
- ADP + (S)-NADPHX -> AMP + H+ + NADPH + Phosphate in the cytosol. NADPHX dehydratase, no gene assigned.
- H2O + NADPH -> (S)-NADPHX in the cytosol. NADPH hydratase, encoded by NP_bin_8_GM001273 (can also be spontaneous).

Subsystem: Metabolite Repair